Histidine metabolism in Porphyromonas gingivalis AJW4
Subsystem of 1403336.3 (emmamglass/Bacterial_Pathogens_GENRE_Database), a genome-scale metabolic model of Porphyromonas gingivalis AJW4. It holds 4 reactions and 5 genes.
The model file names no subsystems; reactions are grouped by the subsystem or pathway that their identifiers have in BiGG, VMH, KEGG or MetaCyc, so a group may be only a fragment of its pathway.
The model names genes by KEGG entries, such as pgn:PGN_1800. These are probably homologs, not this organism's own genes.

1. 4,5-Dihydro-4-oxo-5-imidazolepropanoate hydro-lyase, EC 4.2.1.49
   4-Imidazolone-5-propanoate <=> Urocanate + H2O  (cytosol)
   Genes: pgn:PGN_1800

2. 5-Formiminotetrahydrofolate:L-glutamate N-formiminotransferase, EC 2.1.2.5
   5-Formiminotetrahydrofolate + L-Glutamate <=> N-Formimino-L-glutamate + Tetrahydrofolate  (cytosol)
   Genes: pgn:PGN_1633 or mgk:FSB76_22990

3. 4-imidazolone-5-propanoate amidohydrolase, EC 3.5.2.7
   H2O + 4-Imidazolone-5-propanoate => N-Formimino-L-glutamate  (cytosol)
   Genes: pgi:PG_0328

4. L-Histidine Ammonia-Lyase (Urocanate-Forming), EC 4.3.1.3
   L-Histidine => Urocanate + NH3  (cytosol)
   Genes: pgt:PGTDC60_1443